GCA_040096145.1 (dienerlab/2026_strain_course): 2,3-dihydroxybenzoate biosynthesis
Organism: an organism or community that the file does not name
3 reactions and 4 genes.

1. Chorismate hydroxymutase, EC 5.4.4.2
   Chorismate <=> Isochorismate  (cytosol)
   Genes: JBBMFH010000001_1_310 or JBBMFH010000005_1_10

2. Isochorismate pyruvate-hydrolase, EC 3.3.2.1
   H2O + Isochorismate => Pyruvate + 2,3-Dihydroxy-2,3-dihydrobenzoate  (cytosol)
   Genes: JBBMFH010000005_1_12

3. 2,3-dihydro-2,3-dihydroxybenzoate:NAD+ oxidoreductase, EC 1.3.1.28
   NAD + 2,3-Dihydroxy-2,3-dihydrobenzoate <=> H+ + NADH + 2,3-Dihydroxybenzoate  (cytosol)
   Genes: JBBMFH010000005_1_13

Genes: JBBMFH010000005_1_13, JBBMFH010000001_1_310, JBBMFH010000005_1_10, JBBMFH010000005_1_12